# Metabolic pathways - Sphingobium sp. YG1 (part 8 of 8)
KEGG pathway spyg01100
Organism: Sphingobium sp. YG1 (Prokaryotes > Bacteria > Alphaproteobacteria > Sphingobium)
Genes are placed on KEGG's reference pathway by orthology. The organism may not use every step.

## Further reactions
* D-Ornithine <=> 5-Amino-2-oxopentanoic acid. D-Ornithine + 2-Oxo acid <=> 5-Amino-2-oxopentanoic acid + D-Amino acid (R02459, EC 2.6.1.21). Catalysed by D-alanine transaminase: YGS_C1P2095.
* Lactosylceramide <=> Glucosylceramide. Lactosylceramide + H2O <=> Glucosylceramide + D-Galactose (R03355, EC 3.2.1.23). Catalysed by beta-galactosidase: YGS_C2P1022, YGS_C2P1044, YGS_C2P1187.
* Glutathione <=> Cys-Gly. Glutathione + H2O <=> Cys-Gly + L-Glutamate (R00494, EC 3.4.19.13). Catalysed by gamma-glutamyltranspeptidase / glutathione hydrolase: YGS_C1P0150, YGS_C1P0152, YGS_C1P2260.
* Cys-Gly <=> Glycine + L-Cysteine. Cys-Gly + H2O <=> L-Cysteine + Glycine (R00899, EC 3.4.11.1, 3.4.11.2). Catalysed by leucyl aminopeptidase: YGS_C1P0095, YGS_C2P1299; aminopeptidase N: YGS_C1P2604.
* Glutathione <=> (5-L-Glutamyl)-L-amino acid. Glutathione + L-Amino acid <=> Cys-Gly + (5-L-Glutamyl)-L-amino acid (R01262, EC 2.3.2.2). Catalysed by gamma-glutamyltranspeptidase / glutathione hydrolase: YGS_C1P0150, YGS_C1P0152, YGS_C1P2260.
* Glutathione <=> R-S-Glutathione. RX + Glutathione <=> Halide + R-S-Glutathione (R03522, EC 2.5.1.18). Catalysed by glutathione S-transferase: YGS_C1P0100, YGS_C1P0665, YGS_C1P1127, YGS_C1P1381, YGS_C1P1415, YGS_C1P1480, YGS_C1P1904, YGS_C1P2241, YGS_C1P2282, YGS_C1P2755, YGS_C2P0407, YGS_C2P0408, YGS_C2P0918, YGS_C2P1314.
* R-S-Glutathione <=> R-S-Cysteinylglycine. R-S-Glutathione + H2O <=> R-S-Cysteinylglycine + L-Glutamate (R03916, EC 2.3.2.2). Catalysed by gamma-glutamyltranspeptidase / glutathione hydrolase: YGS_C1P0150, YGS_C1P0152, YGS_C1P2260.
* R-S-Cysteinylglycine <=> S-Substituted L-cysteine. R-S-Cysteinylglycine + H2O <=> S-Substituted L-cysteine + Glycine (R04951, EC 3.4.11.1, 3.4.11.2). Catalysed by leucyl aminopeptidase: YGS_C1P0095, YGS_C2P1299; aminopeptidase N: YGS_C1P2604.
* Glutathione disulfide <=> Glutathione. 2 Glutathione + NADP+ <=> Glutathione disulfide + NADPH + H+ (R00115, EC 1.8.1.7). Catalysed by glutathione reductase (NADPH): YGS_C1P1087, YGS_C1P2756.
* Glutathione disulfide <=> Glutathione. Hydrogen peroxide + 2 Glutathione <=> Glutathione disulfide + 2 H2O (R00274, EC 1.11.1.9). Catalysed by glutathione peroxidase: YGS_C1P1468.
* Glutathione disulfide <=> Glutathione. 2 Glutathione + ROOH <=> Glutathione disulfide + H2O + ROH (R12578, EC 1.11.1.27). Catalysed by glutaredoxin/glutathione-dependent peroxiredoxin: YGS_C1P1117.
* L-Fucose <=> L-Fucono-1,5-lactone. L-Fucose + NAD+ <=> L-Fucono-1,5-lactone + NADH + H+ (R08926, EC 1.1.1.122). Catalysed by D-threo-aldose 1-dehydrogenase: YGS_C2P1069.
* L-Fucono-1,5-lactone <=> L-Fuconate. L-Fucono-1,5-lactone + H2O <=> L-Fuconate (R10689, EC 3.1.1.120). Catalysed by L-fucono-1,5-lactonase: YGS_C2P1041.
* Nitroalkane <=> Nitrite. Ethylnitronate + Oxygen + Reduced FMN <=> Acetaldehyde + Nitrite + FMN + H2O (R00025, EC 1.13.12.16). Catalysed by nitronate monooxygenase: YGS_C1P0334, YGS_C1P0990, YGS_C2P0708.
* Peptide <=> L-Proline. Peptide + H2O <=> L-Proline + Peptide (R00135, EC 3.4.11.5). Catalysed by proline iminopeptidase: YGS_C1P2869.
* (R)-Malate <=> Pyruvate. (R)-Malate + NAD+ <=> Pyruvate + CO2 + NADH + H+ (R00215, EC 1.1.1.83). Catalysed by tartrate dehydrogenase/decarboxylase / D-malate dehydrogenase: YGS_C2P1473.
* 4-Carboxy-4-hydroxy-2-oxoadipate <=> Oxaloacetate. 4-Carboxy-4-hydroxy-2-oxoadipate <=> Oxaloacetate + Pyruvate (R00350, EC 4.1.3.17). Catalysed by 4-hydroxy-4-methyl-2-oxoglutarate aldolase: YGS_C2P1464.
* 4-Hydroxy-2-oxoglutarate <=> Glyoxylate. 4-Hydroxy-2-oxoglutarate <=> Pyruvate + Glyoxylate (R00470, EC 4.1.3.42). Catalysed by 2-dehydro-3-deoxyphosphogluconate aldolase / (4S)-4-hydroxy-2-oxoglutarate aldolase: YGS_C1P0414.
* L-Asparagine <=> L-Aspartate. L-Asparagine + H2O <=> L-Aspartate + Ammonia (R00485, EC 3.5.1.1). Catalysed by L-asparaginase: YGS_C1P1754; L-asparaginase / beta-aspartyl-peptidase: YGS_C2P0939.
* L-Asparagine <=> L-Aspartate. ATP + L-Aspartate + L-Glutamine + H2O <=> AMP + Diphosphate + L-Asparagine + L-Glutamate (R00578, EC 6.3.5.4). Catalysed by asparagine synthase (glutamine-hydrolysing): YGS_C1P0488.
* ITP <=> IMP. ITP + H2O <=> IMP + Diphosphate (R00720, EC 3.6.1.66). Catalysed by XTP/dITP diphosphohydrolase: YGS_C1P1892; nucleoside triphosphate diphosphatase: YGS_C1P1144.
* ITP <=> IDP. ATP + IDP <=> ADP + ITP (R00722, EC 2.7.4.6). Catalysed by nucleoside-diphosphate kinase: YGS_C1P0097.
* Ethanol <=> Acetaldehyde. Ethanol + NADP+ <=> Acetaldehyde + NADPH + H+ (R00746, EC 1.1.1.2). Catalysed by alcohol dehydrogenase (NADP+): YGS_C1P0882.
* Ethanol <=> Acetaldehyde. Ethanol + NAD+ <=> Acetaldehyde + NADH + H+ (R00754, EC 1.1.1.1). Catalysed by S-(hydroxymethyl)glutathione dehydrogenase / alcohol dehydrogenase: YGS_C2P0573, YGS_C2P1004.
* D-Sorbitol <=> D-Fructose. D-Sorbitol + NAD+ <=> D-Fructose + NADH + H+ (R00875, EC 1.1.1.-). Catalysed by galactitol 2-dehydrogenase / sorbitol dehydrogenase: YGS_C2P0966.
* ADP-ribose <=> D-Ribose 5-phosphate. ADP-ribose + H2O <=> AMP + D-Ribose 5-phosphate (R01054, EC 3.6.1.13, 3.6.1.-). Catalysed by ADP-ribose diphosphatase: YGS_C1P0264.
* Acyl-[acyl-carrier protein] <=> trans-2,3-Dehydroacyl-[acyl-carrier protein]. Acyl-[acyl-carrier protein] + NADP+ <=> trans-2,3-Dehydroacyl-[acyl-carrier protein] + NADPH + H+ (R01404, EC 1.3.1.10). Catalysed by enoyl-[acyl-carrier protein] reductase I: YGS_C1P3006, YGS_C2P0752.
* 1,4-beta-D-Xylan <=> D-Xylose. D-Xylose + 1,4-beta-D-Xylan <=> 1,4-beta-D-Xylan + H2O (R01433, EC 3.2.1.37). Catalysed by xylan 1,4-beta-xylosidase: YGS_C2P0891, YGS_C2P0910, YGS_C2P0913, YGS_C2P1031.
* D-Xylose <=> D-Xylonolactone. D-Xylose + NAD+ <=> D-Xylonolactone + NADH + H+ (R01429, EC 1.1.1.175). Catalysed by D-xylose 1-dehydrogenase: YGS_C2P1108.
* D-Xylonolactone <=> D-Xylonate. D-Xylonolactone + H2O <=> D-Xylonate (R02427, EC 3.1.1.110). Catalysed by xylono-1,5-lactonase: YGS_C1P2072, YGS_C2P1109.
* D-Xylonate <=> 2-Dehydro-3-deoxy-D-xylonate. D-Xylonate <=> 2-Dehydro-3-deoxy-D-xylonate + H2O (R02429, EC 4.2.1.82). Catalysed by xylonate dehydratase: YGS_C1P1794.
* Cob(I)alamin <=> Cobamide coenzyme. ATP + Cob(I)alamin <=> Triphosphate + Cobamide coenzyme (R01492, EC 2.5.1.17). Catalysed by cob(I)alamin adenosyltransferase: YGS_C1P2047; cob(I)alamin adenosyltransferase: YGS_C1P2133.
* Deoxycytidine <=> dCMP. dCMP + H2O <=> Deoxycytidine + Orthophosphate (R01664, EC 3.1.3.5, 3.1.3.89). Catalysed by 5'/3'-nucleotidase: YGS_C1P1342; 5'-nucleotidase: YGS_C1P3112.
* Pyridoxal <=> Pyridoxamine. Pyridoxamine + H2O + Oxygen <=> Pyridoxal + Ammonia + Hydrogen peroxide (R01710, EC 1.4.3.5). Catalysed by pyridoxamine 5'-phosphate oxidase: YGS_C1P3002.
* Pyridoxal <=> Pyridoxine. Pyridoxine + Oxygen <=> Pyridoxal + Hydrogen peroxide (R01711, EC 1.4.3.5). Catalysed by pyridoxamine 5'-phosphate oxidase: YGS_C1P3002.
* (R)-S-Lactoylglutathione <=> (R)-Lactate. (R)-S-Lactoylglutathione + H2O <=> Glutathione + (R)-Lactate (R01736, EC 3.1.2.6). Catalysed by hydroxyacylglutathione hydrolase: YGS_C1P2393, YGS_C1P2401.
* O-Acetyl-L-homoserine <=> L-Homoserine. Acetyl-CoA + L-Homoserine <=> CoA + O-Acetyl-L-homoserine (R01776, EC 2.3.1.31). Catalysed by homoserine O-acetyltransferase/O-succinyltransferase: YGS_C1P2271.
* Quinate <=> 3-Dehydroquinate. Quinate + NAD+ <=> 3-Dehydroquinate + NADH + H+ (R01872, EC 1.1.1.24). Catalysed by quinate/shikimate dehydrogenase (NAD+): YGS_C2P0952, YGS_C2P1151.
* Quinate <=> 3-Dehydroquinate. Quinate + PQQ <=> PQQH2 + 3-Dehydroquinate (R01873, EC 1.1.5.8). Catalysed by quinate dehydrogenase (quinone): YGS_C2P0383.
* Imidazole-4-acetaldehyde <=> Imidazole-4-acetate. Imidazole-4-acetaldehyde + NAD+ + H2O <=> Imidazole-4-acetate + NADH + H+ (R04065, EC 1.2.1.3). Catalysed by aldehyde dehydrogenase (NAD+): YGS_C1P1170, YGS_C1P2757, YGS_C2P0067, YGS_C2P0406, YGS_C2P0562, YGS_C2P0721, YGS_C2P1470.
* N-Methylhistamine <=> Methylimidazole acetaldehyde. N-Methylhistamine + H2O + Oxygen <=> Methylimidazole acetaldehyde + Ammonia + Hydrogen peroxide (R04674, EC 1.4.3.4). Catalysed by monoamine oxidase: YGS_C1P1983.
* Arachidonate <=> Phosphatidylcholine. Phosphatidylcholine + H2O <=> 1-Acyl-sn-glycero-3-phosphocholine + Arachidonate (R01317, EC 3.1.1.4). Catalysed by phospholipase A1/A2: YGS_C2P0751, YGS_C2P1324.
* Nicotinamide-beta-riboside <=> Nicotinamide D-ribonucleotide. Nicotinamide D-ribonucleotide + H2O <=> Nicotinamide-beta-riboside + Orthophosphate (R02323, EC 3.1.3.5). Catalysed by 5'/3'-nucleotidase: YGS_C1P1342.
* Nicotinamide D-ribonucleotide <=> NAD+. NAD+ + H2O <=> AMP + Nicotinamide D-ribonucleotide (R00103, EC 3.6.1.22, 3.6.1.9). Catalysed by NAD+ diphosphatase: YGS_C1P2686; nucleoside triphosphate diphosphatase: YGS_C1P1144.
* Nicotinamide D-ribonucleotide <=> NAD+. ATP + Nicotinamide D-ribonucleotide <=> Diphosphate + NAD+ (R00137, EC 2.7.7.18). Catalysed by nicotinate-nucleotide adenylyltransferase: YGS_C1P2212.
* Nicotinamide D-ribonucleotide <=> Nicotinate D-ribonucleotide. Nicotinamide D-ribonucleotide + H2O <=> Nicotinate D-ribonucleotide + Ammonia (R02322, EC 3.5.1.42). Catalysed by nicotinamide-nucleotide amidase: YGS_C1P0802, YGS_C1P1154.
* L-Rhamnofuranose <=> L-Rhamnono-1,4-lactone. L-Rhamnofuranose + NAD+ <=> L-Rhamnono-1,4-lactone + NADH + H+ (R03942, EC 1.1.1.173). Catalysed by L-rhamnose 1-dehydrogenase: YGS_C1P2522.
* L-Rhamnonate <=> 2-Dehydro-3-deoxy-L-rhamnonate. L-Rhamnonate <=> 2-Dehydro-3-deoxy-L-rhamnonate + H2O (R03774, EC 4.2.1.90). Catalysed by L-rhamnonate dehydratase: YGS_C1P2520.
* 2-Dehydro-3-deoxy-L-rhamnonate <=> 2,4-Diketo-3-deoxy-L-fuconate. 2-Dehydro-3-deoxy-L-rhamnonate + NAD+ <=> 2,4-Diketo-3-deoxy-L-fuconate + NADH + H+ (R11339, EC 1.1.1.401). Catalysed by 2-dehydro-3-deoxy-L-rhamnonate dehydrogenase (NAD+): YGS_C1P2518.
* 2,4-Diketo-3-deoxy-L-fuconate <=> (S)-Lactate. 2,4-Diketo-3-deoxy-L-fuconate + H2O <=> (S)-Lactate + Pyruvate (R10691, EC 3.7.1.26). Catalysed by 2,4-didehydro-3-deoxy-L-rhamnonate hydrolase: YGS_C1P2519, YGS_C2P1042.
* Deoxycytidine <=> Deoxyuridine. Deoxycytidine + H2O <=> Deoxyuridine + Ammonia (R02485, EC 3.5.4.5). Catalysed by cytidine deaminase: YGS_C1P0521.
* Deoxyuridine <=> dUMP. ATP + Deoxyuridine <=> ADP + dUMP (R02099, EC 2.7.1.21). Catalysed by thymidine kinase: YGS_C1P1532.
* Deoxyuridine <=> dUMP. dUMP + H2O <=> Deoxyuridine + Orthophosphate (R02102, EC 3.1.3.5, 3.1.3.89). Catalysed by 5'/3'-nucleotidase: YGS_C1P1342; 5'-nucleotidase: YGS_C1P3112.
* (R)-Lactaldehyde <=> Methylglyoxal. (R)-Lactaldehyde + NAD+ <=> Methylglyoxal + NADH + H+ (R02527, EC 1.1.1.79). Catalysed by glyoxylate/hydroxypyruvate reductase: YGS_C2P0020.
* (R)-S-Lactoylglutathione <=> Methylglyoxal. (R)-S-Lactoylglutathione <=> Glutathione + Methylglyoxal (R02530, EC 4.4.1.5). Catalysed by lactoylglutathione lyase: YGS_C1P2392.
* beta-D-Fructose 6-phosphate <=> alpha-D-Glucose 6-phosphate. alpha-D-Glucose 6-phosphate <=> beta-D-Fructose 6-phosphate (R02740, EC 5.3.1.9). Catalysed by glucose-6-phosphate isomerase: YGS_C1P1086.
* 3-Oxoacyl-[acyl-carrier protein] <=> (3R)-3-Hydroxyacyl-[acyl-carrier protein]. (3R)-3-Hydroxyacyl-[acyl-carrier protein] + NADP+ <=> 3-Oxoacyl-[acyl-carrier protein] + NADPH + H+ (R02767, EC 1.1.1.100). Catalysed by 3-oxoacyl-[acyl-carrier protein] reductase: YGS_C1P0458, YGS_C1P1164, YGS_C2P0758.
* (3R)-3-Hydroxyacyl-[acyl-carrier protein] <=> trans-2,3-Dehydroacyl-[acyl-carrier protein]. (3R)-3-Hydroxyacyl-[acyl-carrier protein] <=> trans-2,3-Dehydroacyl-[acyl-carrier protein] + H2O (R10208, EC 4.2.1.59). Catalysed by 3-hydroxyacyl-[acyl-carrier-protein] dehydratase: YGS_C1P1581.
* UDP-N-acetylmuramoyl-L-alanine <=> UDP-N-acetylmuramoyl-L-alanyl-D-glutamate. ATP + UDP-N-acetylmuramoyl-L-alanine + D-Glutamate <=> ADP + Orthophosphate + UDP-N-acetylmuramoyl-L-alanyl-D-glutamate (R02783, EC 6.3.2.9). Catalysed by UDP-N-acetylmuramoylalanine--D-glutamate ligase: YGS_C1P1720.
* UDP-N-acetylmuramoyl-L-alanyl-gamma-D-glutamyl-L-lysine <=> UDPMurNAc(oyl-L-Ala-D-gamma-Glu-L-Lys-D-Ala-D-Ala). ATP + UDP-N-acetylmuramoyl-L-alanyl-gamma-D-glutamyl-L-lysine + D-Alanyl-D-alanine <=> ADP + Orthophosphate + UDPMurNAc(oyl-L-Ala-D-gamma-Glu-L-Lys-D-Ala-D-Ala) (R04573, EC 6.3.2.10). Catalysed by UDP-N-acetylmuramoyl-tripeptide--D-alanyl-D-alanine ligase: YGS_C1P1722.
* UDPMurNAc(oyl-L-Ala-D-gamma-Glu-L-Lys-D-Ala-D-Ala) <=> MurAc(oyl-L-Ala-D-gamma-Glu-L-Lys-D-Ala-D-Ala)-diphospho-undecaprenol. UDPMurNAc(oyl-L-Ala-D-gamma-Glu-L-Lys-D-Ala-D-Ala) + di-trans,poly-cis-Undecaprenyl phosphate <=> UMP + MurAc(oyl-L-Ala-D-gamma-Glu-L-Lys-D-Ala-D-Ala)-diphospho-undecaprenol (R05629, EC 2.7.8.13). Catalysed by phospho-N-acetylmuramoyl-pentapeptide-transferase: YGS_C1P1721.
* MurAc(oyl-L-Ala-D-gamma-Glu-L-Lys-D-Ala-D-Ala)-diphospho-undecaprenol <=> Undecaprenyl-diphospho-N-acetylmuramoyl-(N-acetylglucosamine)-L-alanyl-gamma-D-glutamyl-L-lysyl-D-alanyl-D-alanine. MurAc(oyl-L-Ala-D-gamma-Glu-L-Lys-D-Ala-D-Ala)-diphospho-undecaprenol + UDP-N-acetyl-alpha-D-glucosamine <=> Undecaprenyl-diphospho-N-acetylmuramoyl-(N-acetylglucosamine)-L-alanyl-gamma-D-glutamyl-L-lysyl-D-alanyl-D-alanine + UDP (R05662, EC 2.4.1.227). Catalysed by UDP-N-acetylglucosamine--N-acetylmuramyl-(pentapeptide) pyrophosphoryl-undecaprenol N-acetylglucosamine transferase: YGS_C1P1718.
* XTP <=> Xanthosine 5'-phosphate. XTP + H2O <=> Xanthosine 5'-phosphate + Diphosphate (R02720, EC 3.6.1.66). Catalysed by XTP/dITP diphosphohydrolase: YGS_C1P1892.
* 5-Hydroxyindoleacetaldehyde <=> Serotonin. Serotonin + H2O + Oxygen <=> 5-Hydroxyindoleacetaldehyde + Ammonia + Hydrogen peroxide (R02908, EC 1.4.3.4). Catalysed by monoamine oxidase: YGS_C1P1983.
* Pantetheine <=> Pantetheine 4'-phosphate. ATP + Pantetheine <=> ADP + Pantetheine 4'-phosphate (R02971, EC 2.7.1.33). Catalysed by type III pantothenate kinase: YGS_C1P1215.
* UDP-N-acetylmuramoyl-L-alanine <=> UDP-N-acetylmuramate. ATP + UDP-N-acetylmuramate + L-Alanine <=> ADP + Orthophosphate + UDP-N-acetylmuramoyl-L-alanine (R03193, EC 6.3.2.8). Catalysed by UDP-N-acetylmuramate--alanine ligase: YGS_C1P1717.
* 4-Trimethylammoniobutanal <=> 4-Trimethylammoniobutanoate. 4-Trimethylammoniobutanal + NAD+ + H2O <=> 4-Trimethylammoniobutanoate + NADH + H+ (R03283, EC 1.2.1.3). Catalysed by aldehyde dehydrogenase (NAD+): YGS_C1P1170, YGS_C1P2757, YGS_C2P0067, YGS_C2P0406, YGS_C2P0562, YGS_C2P0721, YGS_C2P1470.
* 2-Carboxy-2,5-dihydro-5-oxofuran-2-acetate <=> 2-Oxo-2,3-dihydrofuran-5-acetate. 2-Carboxy-2,5-dihydro-5-oxofuran-2-acetate <=> 2-Oxo-2,3-dihydrofuran-5-acetate + CO2 (R03470, EC 4.1.1.44). Catalysed by 4-carboxymuconolactone decarboxylase: YGS_C2P0802.
* 3'-AMP <=> Adenosine. 3'-AMP + H2O <=> Adenosine + Orthophosphate (R01562, EC 3.1.3.6). Catalysed by 5'/3'-nucleotidase: YGS_C1P1342.
* 3'-UMP <=> Uridine. 3'-UMP + H2O <=> Uridine + Orthophosphate (R01877, EC 3.1.3.6). Catalysed by 5'/3'-nucleotidase: YGS_C1P1342.
* Carbamate <=> Carbamoyl phosphate. ATP + Carbamate <=> ADP + Carbamoyl phosphate (R01395, EC 6.3.5.5). Catalysed by carbamoyl-phosphate synthase large subunit: YGS_C1P0576; carbamoyl-phosphate synthase small subunit: YGS_C1P0574.
* D-Allose 6-phosphate <=> D-Allulose 6-phosphate (R09030, EC 5.3.1.6). Catalysed by ribose 5-phosphate isomerase B: YGS_C1P0641.
* L-Selenocysteine <=> L-Alanine + Hydrogen selenide. L-Selenocysteine + Reduced acceptor <=> Hydrogen selenide + L-Alanine + Acceptor (R03599, EC 4.4.1.16). Catalysed by cysteine desulfurase / selenocysteine lyase: YGS_C1P2252.
* Linoleate <=> Phosphatidylcholine. Phosphatidylcholine + H2O <=> 1-Acyl-sn-glycero-3-phosphocholine + Linoleate (R07064, EC 3.1.1.4). Catalysed by phospholipase A1/A2: YGS_C2P0751, YGS_C2P1324.
* Aminoacetone <=> Methylglyoxal. Aminoacetone + H2O + Oxygen <=> Methylglyoxal + Ammonia + Hydrogen peroxide (R02529, EC 1.4.3.4). Catalysed by monoamine oxidase: YGS_C1P1983.
* Phylloquinone <=> Phylloquinol. Phylloquinone + NADH + H+ <=> Phylloquinol + NAD+ (R03816, EC 1.6.5.2). Catalysed by NAD(P)H dehydrogenase (quinone): YGS_C1P0505, YGS_C3P0034; NAD(P)H dehydrogenase (quinone): YGS_C2P0049.
* Glutaminyl-tRNA <=> L-Glutamyl-tRNA(Gln). Glutaminyl-tRNA + L-Glutamate + Orthophosphate + ADP <=> L-Glutamyl-tRNA(Gln) + L-Glutamine + ATP + H2O (R03905, EC 6.3.5.7). Catalysed by aspartyl-tRNA(Asn)/glutamyl-tRNA(Gln) amidotransferase subunit A: YGS_C1P0613; aspartyl-tRNA(Asn)/glutamyl-tRNA(Gln) amidotransferase subunit B: YGS_C1P0614; aspartyl-tRNA(Asn)/glutamyl-tRNA(Gln) amidotransferase subunit C: YGS_C1P0612.
* 3'-CMP <=> Cytidine. 3'-CMP + H2O <=> Cytidine + Orthophosphate (R02370, EC 3.1.3.6). Catalysed by 5'/3'-nucleotidase: YGS_C1P1342.
* Chloranil <=> Tetrachlorohydroquinone. Tetrachlorohydroquinone + NAD+ <=> Chloranil + NADH + H+ (R11585, EC 1.1.1.404). Catalysed by tetrachlorobenzoquinone reductase: YGS_C1P1167.
* 3-Hydroxyisovaleryl-CoA <=> 3-Methylcrotonyl-CoA. 3-Hydroxyisovaleryl-CoA <=> 3-Methylcrotonyl-CoA + H2O (R04137, EC 4.2.1.17). Catalysed by enoyl-CoA hydratase: YGS_C1P0431, YGS_C2P1089; 3-hydroxyacyl-CoA dehydrogenase / enoyl-CoA hydratase / 3-hydroxybutyryl-CoA epimerase: YGS_C1P0425.
* alpha-D-Galactosyl-(1->4)-beta-D-galactosyl-(1->4)-beta-D-glucosyl-(1<->1)-ceramide <=> Lactosylceramide. alpha-D-Galactosyl-(1->4)-beta-D-galactosyl-(1->4)-beta-D-glucosyl-(1<->1)-ceramide + H2O <=> D-Galactose + Lactosylceramide (R03618, EC 3.2.1.22). Catalysed by alpha-galactosidase: YGS_C2P0907, YGS_C2P1185.
* (2S,3S)-3-Hydroxy-2-methylbutanoyl-CoA <=> 2-Methylacetoacetyl-CoA. (2S,3S)-3-Hydroxy-2-methylbutanoyl-CoA + NAD+ <=> 2-Methylacetoacetyl-CoA + NADH + H+ (R04203, EC 1.1.1.35). Catalysed by 3-hydroxyacyl-CoA dehydrogenase / enoyl-CoA hydratase / 3-hydroxybutyryl-CoA epimerase: YGS_C1P0425.
* (2S,3S)-3-Hydroxy-2-methylbutanoyl-CoA <=> 2-Methylbut-2-enoyl-CoA. (2S,3S)-3-Hydroxy-2-methylbutanoyl-CoA <=> 2-Methylbut-2-enoyl-CoA + H2O (R04204, EC 4.2.1.17). Catalysed by enoyl-CoA hydratase: YGS_C1P0431, YGS_C2P1089; 3-hydroxyacyl-CoA dehydrogenase / enoyl-CoA hydratase / 3-hydroxybutyryl-CoA epimerase: YGS_C1P0425.
* 2-Methylbut-2-enoyl-CoA <=> (S)-2-Methylbutanoyl-CoA. (S)-2-Methylbutanoyl-CoA + Acceptor <=> 2-Methylbut-2-enoyl-CoA + Reduced acceptor (R03172, EC 1.3.8.7). Catalysed by acyl-CoA dehydrogenase: YGS_C1P1319, YGS_C1P1373.
* 2-Hydroxy-2-hydropyrone-4,6-dicarboxylate <=> 2-Pyrone-4,6-dicarboxylate. 2-Hydroxy-2-hydropyrone-4,6-dicarboxylate + NAD+ <=> 2-Pyrone-4,6-dicarboxylate + NADH + H+ (R04278, EC 1.1.1.312). Catalysed by 2-hydroxy-4-carboxymuconate semialdehyde hemiacetal dehydrogenase: YGS_C2P1458.
* 2-Pyrone-4,6-dicarboxylate <=> (1E)-4-Oxobut-1-ene-1,2,4-tricarboxylate. 2-Pyrone-4,6-dicarboxylate + H2O <=> (1E)-4-Oxobut-1-ene-1,2,4-tricarboxylate (R04277, EC 3.1.1.57). Catalysed by 2-pyrone-4,6-dicarboxylate lactonase: YGS_C2P1466.
* (1E)-4-Oxobut-1-ene-1,2,4-tricarboxylate <=> (1E,3E)-4-Hydroxybuta-1,3-diene-1,2,4-tricarboxylate (R07839, EC 5.3.2.8). Catalysed by 4-oxalomesaconate tautomerase: YGS_C2P1465.
* 2-Hydroxy-2-hydropyrone-4,6-dicarboxylate <=> 2-Pyrone-4,6-dicarboxylate. 2-Hydroxy-2-hydropyrone-4,6-dicarboxylate + NADP+ <=> 2-Pyrone-4,6-dicarboxylate + NADPH + H+ (R04279, EC 1.1.1.312). Catalysed by 2-hydroxy-4-carboxymuconate semialdehyde hemiacetal dehydrogenase: YGS_C2P1458.
* 4-Hydroxyphenylethanol <=> 4-Hydroxyphenylacetaldehyde. 4-Hydroxyphenylethanol + NAD+ <=> 4-Hydroxyphenylacetaldehyde + NADH + H+ (R04304, EC 1.1.1.90). Catalysed by aryl-alcohol dehydrogenase: YGS_C1P1365, YGS_C1P2960, YGS_C2P0397, YGS_C2P0960.
* 4-Carboxy-4-hydroxy-2-oxoadipate <=> (1E)-4-Oxobut-1-ene-1,2,4-tricarboxylate. 4-Carboxy-4-hydroxy-2-oxoadipate <=> (1E)-4-Oxobut-1-ene-1,2,4-tricarboxylate + H2O (R04478, EC 4.2.1.83). Catalysed by 4-oxalmesaconate hydratase: YGS_C2P1461.
* 3-(3-Hydroxyphenyl)propanoic acid <=> 3-(2,3-Dihydroxyphenyl)propanoate. 3-(3-Hydroxyphenyl)propanoic acid + Oxygen + NADH + H+ <=> 3-(2,3-Dihydroxyphenyl)propanoate + H2O + NAD+ (R06786, EC 1.14.13.127). Catalysed by 3-(3-hydroxy-phenyl)propionate hydroxylase: YGS_C1P1636.
* Phenylpropanoate <=> cis-3-(Carboxy-ethyl)-3,5-cyclo-hexadiene-1,2-diol. Phenylpropanoate + Oxygen + NADH + H+ <=> cis-3-(Carboxy-ethyl)-3,5-cyclo-hexadiene-1,2-diol + NAD+ (R06782, EC 1.14.12.19). Catalysed by 3-phenylpropionate/trans-cinnamate dioxygenase ferredoxin reductase component: YGS_C1P0465.
* 5-Hydroxyindoleacetaldehyde <=> 5-Hydroxyindoleacetate. 5-Hydroxyindoleacetaldehyde + NAD+ + H2O <=> 5-Hydroxyindoleacetate + H+ + NADH (R04903, EC 1.2.1.3). Catalysed by aldehyde dehydrogenase (NAD+): YGS_C1P1170, YGS_C1P2757, YGS_C2P0067, YGS_C2P0406, YGS_C2P0562, YGS_C2P0721, YGS_C2P1470.
* 5-Hydroxykynurenamine <=> 4,6-Dihydroxyquinoline. 5-Hydroxykynurenamine + H2O + Oxygen <=> 4,6-Dihydroxyquinoline + Ammonia + Hydrogen peroxide + H2O (R04908, EC 1.4.3.4). Catalysed by monoamine oxidase: YGS_C1P1983.
* L-Selenocystathionine <=> Selenohomocysteine. L-Selenocystathionine + H2O <=> Selenohomocysteine + Ammonia + Pyruvate (R04941, EC 4.4.1.13). Catalysed by cysteine-S-conjugate beta-lyase: YGS_C1P3024.
* Selenohomocysteine <=> L-Selenomethionine. Selenohomocysteine + 5-Methyltetrahydropteroyltri-L-glutamate <=> L-Selenomethionine + Tetrahydropteroyltri-L-glutamate (R09365, EC 2.1.1.13, 2.1.1.14). Catalysed by 5-methyltetrahydrofolate--homocysteine methyltransferase: YGS_C1P1912, YGS_C1P1913; 5-methyltetrahydropteroyltriglutamate--homocysteine methyltransferase: YGS_C2P0896.
* L-Selenomethionine <=> Methaneselenol. L-Selenomethionine + H2O <=> Methaneselenol + Ammonia + 2-Oxobutanoate (R04770, EC 4.4.1.11). Catalysed by methionine-gamma-lyase: YGS_C1P2626.
* L-Selenomethionine <=> Selenomethionyl-tRNA(Met). ATP + L-Selenomethionine + tRNA(Met) <=> AMP + Diphosphate + Selenomethionyl-tRNA(Met) (R04773, EC 6.1.1.10). Catalysed by methionyl-tRNA synthetase: YGS_C1P1139.
* Guanosine 3'-phosphate <=> Guanosine. Guanosine 3'-phosphate + H2O <=> Guanosine + Orthophosphate (R02148, EC 3.1.3.6). Catalysed by 5'/3'-nucleotidase: YGS_C1P1342.
* Ethanol <=> Acetaldehyde. Ethanol + 2 Ferricytochrome c <=> 2 Ferrocytochrome c + Acetaldehyde + 2 H+ (R05198, EC 1.1.2.8). Catalysed by alcohol dehydrogenase (cytochrome c): YGS_C1P2668.
* trans-3-Chloroacrylic acid <=> trans-3-Chloroallyl aldehyde. trans-3-Chloroallyl aldehyde + H2O <=> trans-3-Chloroacrylic acid + 2 H+ (R05237, EC 1.2.1.3). Catalysed by aldehyde dehydrogenase (NAD+): YGS_C1P1170, YGS_C1P2757, YGS_C2P0067, YGS_C2P0406, YGS_C2P0562, YGS_C2P0721, YGS_C2P1470.
* trans-3-Chloroallyl aldehyde <=> trans-3-Chloro-2-propene-1-ol. trans-3-Chloro-2-propene-1-ol + NAD+ <=> trans-3-Chloroallyl aldehyde + NADH + H+ (R05233, EC 1.1.1.1). Catalysed by S-(hydroxymethyl)glutathione dehydrogenase / alcohol dehydrogenase: YGS_C2P0573, YGS_C2P1004.
* cis-3-Chloroacrylic acid <=> cis-3-Chloroallyl aldehyde. cis-3-Chloroallyl aldehyde + H2O <=> cis-3-Chloroacrylic acid + 2 H+ (R05238, EC 1.2.1.3). Catalysed by aldehyde dehydrogenase (NAD+): YGS_C1P1170, YGS_C1P2757, YGS_C2P0067, YGS_C2P0406, YGS_C2P0562, YGS_C2P0721, YGS_C2P1470.
* cis-3-Chloroallyl aldehyde <=> cis-3-Chloro-2-propene-1-ol. cis-3-Chloro-2-propene-1-ol + NAD+ <=> cis-3-Chloroallyl aldehyde + NADH + H+ (R05234, EC 1.1.1.1). Catalysed by S-(hydroxymethyl)glutathione dehydrogenase / alcohol dehydrogenase: YGS_C2P0573, YGS_C2P1004.
* Chloroacetic acid <=> Chloroacetaldehyde. Chloroacetaldehyde + NAD+ + H2O <=> Chloroacetic acid + NADH + H+ (R05286, EC 1.2.1.3). Catalysed by aldehyde dehydrogenase (NAD+): YGS_C1P1170, YGS_C1P2757, YGS_C2P0067, YGS_C2P0406, YGS_C2P0562, YGS_C2P0721, YGS_C2P1470.
* Chloroacetaldehyde <=> 2-Chloroethanol. 2-Chloroethanol + 2 Ferricytochrome c <=> Chloroacetaldehyde + 2 Ferrocytochrome c + 2 H+ (R05285, EC 1.1.2.8). Catalysed by alcohol dehydrogenase (cytochrome c): YGS_C1P2668.
* Chloroacetic acid <=> Glycolate. Chloroacetic acid + H2O <=> Glycolate + Hydrochloric acid (R05287, EC 3.8.1.2). Catalysed by 2-haloacid dehalogenase: YGS_C2P0019, YGS_C2P0340.
* cis-2-Chloro-4-carboxymethylenebut-2-en-1,4-olide <=> 2-Chloromaleylacetate. cis-2-Chloro-4-carboxymethylenebut-2-en-1,4-olide + H2O <=> 2-Chloromaleylacetate (R05511, EC 3.1.1.45). Catalysed by carboxymethylenebutenolidase: YGS_C1P2611, YGS_C1P2865.
* L-Allothreonine <=> Glycine. L-Allothreonine <=> Glycine + Acetaldehyde (R06171, EC 4.1.2.48). Catalysed by threonine aldolase: YGS_C1P2246.
* (R,R)-Tartaric acid <=> 2-Hydroxy-3-oxosuccinate. (R,R)-Tartaric acid + NAD+ <=> 2-Hydroxy-3-oxosuccinate + NADH + H+ (R06180, EC 1.1.1.93). Catalysed by tartrate dehydrogenase/decarboxylase / D-malate dehydrogenase: YGS_C2P1473.
* 1-(1-Alkenyl)-sn-glycero-3-phosphoethanolamine <=> O-1-Alk-1-enyl-2-acyl-sn-glycero-3-phosphoethanolamine. O-1-Alk-1-enyl-2-acyl-sn-glycero-3-phosphoethanolamine + H2O <=> 1-(1-Alkenyl)-sn-glycero-3-phosphoethanolamine + Carboxylate (R07379, EC 3.1.1.4). Catalysed by phospholipase A1/A2: YGS_C2P0751, YGS_C2P1324.
* 4-Fluoromuconolactone <=> 2-Maleylacetate. 4-Fluoromuconolactone + H2O <=> 2-Maleylacetate + Hydrofluoric acid (R08121, EC 3.1.1.45). Catalysed by carboxymethylenebutenolidase: YGS_C1P2611, YGS_C1P2865.
* Linamarin <=> Acetone cyanohydrin. Linamarin + H2O <=> Acetone cyanohydrin + beta-D-Glucose (R10040, EC 3.2.1.21). Catalysed by beta-glucosidase: YGS_C2P0390, YGS_C2P0904, YGS_C2P1084, YGS_C2P1100, YGS_C2P1101, YGS_C2P1262; beta-glucosidase: YGS_C1P0054, YGS_C1P1630, YGS_C2P1078.
* 2-Dehydro-3-deoxy-L-fuconate <=> 2,4-Diketo-3-deoxy-L-fuconate. 2-Dehydro-3-deoxy-L-fuconate + NAD+ <=> 2,4-Diketo-3-deoxy-L-fuconate + NADH + H+ (R10690, EC 1.1.1.434). Catalysed by 2-dehydro-3-deoxy-L-fuconate 4-dehydrogenase: YGS_C2P1067.
* L-Rhamnose <=> L-Rhamnono-1,4-lactone. L-Rhamnose + NADP+ <=> L-Rhamnono-1,4-lactone + NADPH + H+ (R10788, EC 1.1.1.377, 1.1.1.378). Catalysed by L-rhamnose 1-dehydrogenase: YGS_C1P2522.
* (S)-2-Aminobutanoate <=> 2-Oxobutanoate. (S)-2-Aminobutanoate + 2-Oxoglutarate <=> 2-Oxobutanoate + L-Glutamate (R10991, EC 2.6.1.42). Catalysed by branched-chain amino acid aminotransferase: YGS_C1P2245.
* (S)-2-Aminobutanoate <=> gamma-L-Glutamyl-L-2-aminobutyrate. ATP + L-Glutamate + (S)-2-Aminobutanoate <=> ADP + Orthophosphate + gamma-L-Glutamyl-L-2-aminobutyrate (R10993, EC 6.3.2.2). Catalysed by glutamate---cysteine ligase: YGS_C1P2695.
* gamma-L-Glutamyl-L-2-aminobutyrate <=> Ophthalmate. ATP + gamma-L-Glutamyl-L-2-aminobutyrate + Glycine <=> ADP + Orthophosphate + Ophthalmate (R10994, EC 6.3.2.3). Catalysed by glutathione synthase: YGS_C1P1946.
* L-Rhamnose <=> L-Rhamnono-1,4-lactone. L-Rhamnose + NAD+ <=> L-Rhamnono-1,4-lactone + NADH + H+ (R10995, EC 1.1.1.378). Catalysed by L-rhamnose 1-dehydrogenase: YGS_C1P2522.
* H. pylori KDO2-lipid IVA <=> Stearoyl-KDO2-lipid IVA. Octadecanoyl-[acyl-carrier protein] + H. pylori KDO2-lipid IVA <=> Stearoyl-KDO2-lipid IVA + Acyl-carrier protein (R12193, EC 2.3.1.-). Catalysed by Kdo2-lipid IVA lauroyltransferase/acyltransferase: YGS_C1P0691.
* Acyl-[acyl-carrier protein] <=> Acyl phosphate. Acyl-[acyl-carrier protein] + Orthophosphate <=> Acyl phosphate + Acyl-carrier protein (R12240, EC 2.3.1.274). Catalysed by phosphate acyltransferase: YGS_C1P2398.
* Daidzin <=> Daidzein. Daidzin + H2O <=> Daidzein + beta-D-Glucose (R13051, EC 3.2.1.21). Catalysed by beta-glucosidase: YGS_C2P0390, YGS_C2P0904, YGS_C2P1084, YGS_C2P1100, YGS_C2P1101, YGS_C2P1262; beta-glucosidase: YGS_C1P0054, YGS_C1P1630, YGS_C2P1078.
* Acyl-[acyl-carrier protein] + Malonyl-[acyl-carrier protein] <=> 3-Oxoacyl-[acyl-carrier protein] + CO2 + Acyl-carrier protein (R02768, EC 2.3.1.179). Catalysed by 3-oxoacyl-[acyl-carrier-protein] synthase II: YGS_C1P0461.

## Other genes on the map
* YGS_C2P0772: cytochrome c oxidase cbb3-type subunit I [K00404; EC 7.1.1.9]
* YGS_C1P3204: ubiquinol-cytochrome c reductase iron-sulfur subunit [K00411; EC 7.1.1.8]
* YGS_C1P0139: F-type H+-transporting ATPase subunit alpha [K02111; EC 7.1.2.2, 7.2.2.1]
* YGS_C1P0136: F-type H+-transporting ATPase subunit beta [K02112; EC 7.1.2.2, 7.2.2.1]
* YGS_C1P0135: F-type H+-transporting ATPase subunit epsilon [K02114]
* YGS_C1P2814: cytochrome c oxidase subunit I [K02274; EC 7.1.1.9]
* YGS_C1P1262: cytochrome c oxidase subunit II [K02275; EC 7.1.1.9]
* YGS_C1P2813: cytochrome c oxidase subunit II [K02275; EC 7.1.1.9]
* YGS_C1P2818: cytochrome c oxidase subunit III [K02276; EC 7.1.1.9]
* YGS_C1P1724: cell division protein FtsI [K03587; EC 3.4.16.4]
* YGS_C1P0981: monofunctional biosynthetic peptidoglycan transglycosylase [K03814; EC 2.4.99.28]
* YGS_C2P0385: NADH dehydrogenase [K03885; EC 1.6.5.9]
* YGS_C1P0323: penicillin-binding protein 1A [K05366; EC 2.4.99.28, 3.4.16.4]
* YGS_C1P2618: penicillin-binding protein 1A [K05366; EC 2.4.99.28, 3.4.16.4]
* YGS_C1P2933: penicillin-binding protein 1A [K05366; EC 2.4.99.28, 3.4.16.4]
* YGS_C1P0997: penicillin-binding protein 2 [K05515; EC 3.4.16.4]
* YGS_C1P1136: D-alanyl-D-alanine carboxypeptidase [K07258; EC 3.4.16.4]
* YGS_C1P0995: cytochrome c [K08738]
* YGS_C1P2787: cytochrome c [K08738]
* YGS_C1P1263: cytochrome c oxidase subunit I+III [K15408; EC 7.1.1.9]
* YGS_C2P1066: L-rhamnose mutarotase [K29028; EC 5.1.3.29]

## Modules complete in this genome
* Valine/isoleucine biosynthesis, pyruvate => valine / 2-oxobutanoate => isoleucine (M00019)
* Serine biosynthesis, glycerate-3P => serine (M00020)
* Cysteine biosynthesis, serine => cysteine (M00021)
* Shikimate pathway, phosphoenolpyruvate + erythrose-4P => chorismate (M00022)
* Tryptophan biosynthesis, chorismate => tryptophan (M00023)
* Histidine biosynthesis, PRPP => histidine (M00026)
* Ornithine biosynthesis, glutamate => ornithine (M00028)
* De novo purine biosynthesis, PRPP + glutamine => IMP (M00048)
* Adenine ribonucleotide biosynthesis, IMP => ADP,ATP (M00049)
* Guanine ribonucleotide biosynthesis, IMP => GDP,GTP (M00050)
* Pyrimidine ribonucleotide biosynthesis, UMP => UDP/UTP,CDP/CTP (M00052)
* Cytochrome c oxidase, cbb3-type (M00156)
* Deoxyribonucleotide biosynthesis, ADP/GDP/CDP/UDP => dATP/dGTP/dCTP/dUTP (M00053)
* beta-Oxidation, acyl-CoA synthesis (M00086)
* Glucuronate degradation, glucuronate => pyruvate + glyceraldehyde-3P (M00061)
* NADH:quinone oxidoreductase, prokaryotes (M00144)
* Succinate dehydrogenase, prokaryotes (M00149)
* Citrate cycle, first carbon oxidation, oxaloacetate => 2-oxoglutarate (M00010)
* Citrate cycle, second carbon oxidation, 2-oxoglutarate => oxaloacetate (M00011)
* Glyoxylate cycle (M00012)
* Glycolysis, core module involving three-carbon compounds (M00002)
* Gluconeogenesis, oxaloacetate => fructose-6P (M00003)
* PRPP biosynthesis, ribose-5P => PRPP (M00005)
* NAD biosynthesis, aspartate => quinolinate => NAD (M00115)
* Glutathione biosynthesis, glutamate => glutathione (M00118)
* Pentose phosphate pathway, non-oxidative phase, fructose-6P => ribose-5P (M00007)
* Entner-Doudoroff pathway, glucose-6P => glyceraldehyde-3P + pyruvate (M00008)
* Citrate cycle (TCA cycle, Krebs cycle) (M00009)
* Proline biosynthesis, glutamate => proline (M00015)
* Lysine biosynthesis, succinyl-DAP pathway, aspartate => lysine (M00016)
* Threonine biosynthesis, aspartate => homoserine => threonine (M00018)
* Coenzyme A biosynthesis, pantothenate => CoA (M00120)
* Cobalamin biosynthesis, cobyrinate a,c-diamide => cobalamin (M00122)
* Biotin biosynthesis, pimeloyl-ACP/CoA => biotin (M00123)
* Lycopene biosynthesis, geranylgeranyl-PP => lycopene (M00097)
* Propanoyl-CoA metabolism, propanoyl-CoA => succinyl-CoA (M00741)
* Assimilatory sulfate reduction, sulfate => H2S (M00176)
* Cytochrome bc1 complex respiratory unit (M00151)
* Cytochrome c oxidase, prokaryotes (M00155)
* UDP-Glc biosynthesis, Glc => UDP-Glc (M00549)
* Glycine cleavage system (M00621)
* Assimilatory nitrate reduction, nitrate => ammonia (M00531)
* Trehalose biosynthesis, D-glucose-1P => trehalose (M00565)
* Isoleucine biosynthesis, threonine => 2-oxobutanoate => isoleucine (M00570)
* F-type ATPase, prokaryotes and chloroplasts (M00157)
* Phosphate acetyltransferase-acetate kinase pathway, acetyl-CoA => acetate (M00579)
* Leucine biosynthesis, 2-oxoisovalerate => 2-oxoisocaproate (M00432)
* Fatty acid biosynthesis, initiation (M00082)
* Fatty acid biosynthesis, elongation (M00083)
* CAM (Crassulacean acid metabolism), dark (M00168)
* Pyruvate oxidation, pyruvate => acetyl-CoA (M00307)
* beta-Oxidation (M00087)
* Phosphatidylcholine (PC) biosynthesis, PE => PC (M00091)
* Phosphatidylethanolamine (PE) biosynthesis, PA => PS => PE (M00093)
* CAM (Crassulacean acid metabolism), light (M00169)
* Arginine biosynthesis, ornithine => arginine (M00844)
* Glycogen degradation, glycogen => glucose-6P (M00855)
* dTDP-L-Rha biosynthesis, Glc-1P => dTDP-L-Rha (M00793)
* Glycogen biosynthesis, glucose-1P => glycogen/starch (M00854)
* Lipoic acid biosynthesis, plants and bacteria, octanoyl-ACP => dihydrolipoyl-E2/H (M00881)
* Molybdenum cofactor biosynthesis, GTP => molybdenum cofactor (M00880)
* Pyrimidine deoxyribonucleotide biosynthesis, UDP => dTTP (M00938)
* Proline degradation, proline => glutamate (M00970)
* UDP-GlcNAc biosynthesis, prokaryotes, Fru-6P => UDP-GlcNAc (M00909)
* Adenine ribonucleotide degradation, AMP => Urate (M00958)
* UDP-MurNAc biosynthesis, Fru-6P => UDP-MurNAc (M00995)
* UDP-GlcA/GalA biosynthesis, UDP-Glc => UDP-GlcA => UDP-GalA (M00999)
* UDP-ManNAcA biosynthesis, UDP-GlcNAc => UDP-ManNAcA (M01014)
* Zeaxanthin biosynthesis, lycopene => beta-carotene => zeaxanthin (M01045)
* GDP-Man biosynthesis, Fru-6P => GDP-Man (M01000)

## Related pathways
* Glycolysis / Gluconeogenesis; Citrate cycle (TCA cycle); Pentose phosphate pathway; Pentose and glucuronate interconversions; Fructose and mannose metabolism; Galactose metabolism; Ascorbate and aldarate metabolism; Fatty acid biosynthesis; Fatty acid elongation; Fatty acid degradation; Steroid biosynthesis; Ubiquinone and other terpenoid-quinone biosynthesis; Oxidative phosphorylation; Arginine biosynthesis; Purine metabolism; Pyrimidine metabolism; Alanine, aspartate and glutamate metabolism; Glycine, serine and threonine metabolism; Monobactam biosynthesis; Cysteine and methionine metabolism; Valine, leucine and isoleucine degradation; Valine, leucine and isoleucine biosynthesis; Lysine biosynthesis; Lysine degradation; Arginine and proline metabolism; Carbapenem biosynthesis; Histidine metabolism; Tyrosine metabolism; Phenylalanine metabolism; Chlorocyclohexane and chlorobenzene degradation; Benzoate degradation; Fluorobenzoate degradation; Tryptophan metabolism; Phenylalanine, tyrosine and tryptophan biosynthesis; Novobiocin biosynthesis; beta-Alanine metabolism; Taurine and hypotaurine metabolism; Selenocompound metabolism; Cyanoamino acid metabolism; D-Amino acid metabolism; Glutathione metabolism; Starch and sucrose metabolism; Other glycan degradation; Amino sugar and nucleotide sugar metabolism; Streptomycin biosynthesis; Polyketide sugar unit biosynthesis; Acarbose and validamycin biosynthesis; Lipopolysaccharide biosynthesis; O-Antigen nucleotide sugar biosynthesis; Exopolysaccharide biosynthesis; Peptidoglycan biosynthesis; Teichoic acid biosynthesis; Glycerolipid metabolism; Inositol phosphate metabolism; Glycerophospholipid metabolism; Ether lipid metabolism; alpha-Linolenic acid metabolism; Sphingolipid metabolism; Pyruvate metabolism; Xylene degradation; Toluene degradation; Polycyclic aromatic hydrocarbon degradation; Chloroalkane and chloroalkene degradation; Naphthalene degradation; Aminobenzoate degradation; Glyoxylate and dicarboxylate metabolism; Nitrotoluene degradation; Propanoate metabolism; Styrene degradation; Butanoate metabolism; C5-Branched dibasic acid metabolism; One carbon pool by folate; Methane metabolism; Carbon fixation by Calvin cycle; Other carbon fixation pathways; Thiamine metabolism; Riboflavin metabolism; Vitamin B6 metabolism; Nicotinate and nicotinamide metabolism; Pantothenate and CoA biosynthesis; Biotin metabolism; Lipoic acid metabolism; Folate biosynthesis; Porphyrin metabolism; Terpenoid backbone biosynthesis; Limonene degradation; Carotenoid biosynthesis; Pinene, camphor and geraniol degradation; Nitrogen metabolism; Sulfur metabolism; Caprolactam degradation; Degradation of flavonoids; Biosynthesis of various alkaloids; Biosynthesis of various plant secondary metabolites; Biosynthesis of unsaturated fatty acids
